Bacteria_sp_5 (MetabioinfomicsLab/Sanguineti_2025_code): map00071
Organism: an organism or community that the file does not name
6 reactions and 2 genes.

- H2O + NADP + 2,5-Dioxopentanoate ⇌ 2 H+ + NADPH + 2-Oxoglutarate in the cytosol. 2,5-dioxopentanoate:NADP+ 5-oxidoreductase (EC 1.2.1.26), encoded by mca_mca_bin_89263_contig_118634_1313_3.
- 2 H+ + NADH + beta-Alanine ⇌ H2O + NAD + 3-Aminopropanal in the cytosol. 3-aminopropanal:NAD+ oxidoreductase (EC 1.2.1.19, 1.5.1.35), encoded by mca_mca_bin_89263_contig_118634_1313_3.
- H2O + NAD + 4-Aminobutanal → 2 H+ + NADH + GABA in the cytosol. 4-aminobutanal:NAD+ 1-oxidoreductase (EC 1.2.1.19, 1.5.1.35), encoded by mca_mca_bin_89263_contig_118634_1313_3.
- H2O + NAD + 4-Trimethylammoniobutanal ⇌ 2 H+ + NADH + gamma-butyrobetaine in the cytosol. 4-Trimethylammoniobutanal:NAD+ 1-oxidoreductase (EC 1.2.1.47), encoded by mca_mca_bin_89263_contig_118634_1313_3.
- H+ + NAD + 2 Reduced rubredoxin ⇌ NADH + 2 Oxidized rubredoxin in the cytosol. Rubredoxin:NAD+ oxidoreductase (EC 1.18.1.3), encoded by mca_mca_bin_89263_contig_152055_1611_340.
- H+ + NAD + 2 Reducedferredoxin → NADH + 2 Oxidizedferredoxin in the cytosol. Ferredoxin:NAD oxidoreductase (EC 1.18.1.3), encoded by mca_mca_bin_89263_contig_152055_1611_340.